CBE_2026 (Harry-Pollitt/cbe_draft_gem): Fatty Acid Degradation
Organism: an organism or community that the file does not name
6 reactions and 8 genes.
The model file names no subsystems; reactions are grouped by the subsystem or pathway that their identifiers have in BiGG, VMH, KEGG or MetaCyc, so a group may be only a fragment of its pathway.

1. Acyl-CoA dehydrogenase (butanoyl-CoA), EC 1.3.99.2, 1.3.1.9, 1.3.8.1, 1.3.1.44
   Crotonoyl-CoA + H+ + NADH → Butanoyl-CoA + NAD+  (cytosol)
   Genes: LKBDOH_00559 or LKBDOH_02835 or LKBDOH_03444 or LKBDOH_04150
   Rhea 52574, 52572; KEGG R01171; MetaNetX MNXR198276, MNXR95305

2. Acyl-CoA dehydrogenase (hexanoyl-CoA), EC 1.3.1.44
   H+ + Trans-Hex-2-enoyl-CoA + NADH ⇌ Hexanoyl-CoA (n-C6:0CoA) + NAD+  (cytosol)
   Genes: LKBDOH_00559
   Rhea 52577, 52579; MetaNetX MNXR95308, MNXR151211

3. Acyl-CoA dehydrogenase (octanoyl-CoA), EC 1.3.99.3
   NAD+ + Octanoyl-CoA (n-C8:0CoA) ⇌ H+ + NADH + Trans-Oct-2-enoyl-CoA  (cytosol)
   Genes: LKBDOH_00559
   Rhea 63235, 63233; MetaNetX MNXR152814, MNXR95310

4. Fatty acid  CoA ligase  tetradecanoate, EC 6.2.1.3
   ATP + CoA + Tetradecanoate (n-C14:0) → AMP + Diphosphate + Tetradecanoyl-CoA (n-C14:0CoA)  (cytosol)
   Genes: LKBDOH_00159 or LKBDOH_02413 or LKBDOH_02420 or LKBDOH_04149
   Rhea 33622, 33621; MetaNetX MNXR99145, MNXR191004

5. Acyl-CoA dehydrogenase (tetradecanoyl-CoA), EC 1.3.99.3
   NAD+ + Tetradecanoyl-CoA (n-C14:0CoA) ⇌ H+ + NADH + Trans-Tetradec-2-enoyl-CoA  (cytosol)
   Genes: LKBDOH_00559
   MetaNetX MNXR152821, MNXR95315

6. Fatty acid  CoA ligase  octadecanoate, EC 6.2.1.3
   ATP + CoA + Octadecanoate (n-C18:0) ⇌ AMP + Diphosphate + Stearoyl-CoA (n-C18:0CoA)  (cytosol)
   Genes: LKBDOH_00159 or LKBDOH_02413 or LKBDOH_02420 or LKBDOH_04149
   Rhea 33615, 33617; MetaNetX MNXR99164, MNXR153480